Cardiolipin Biosynthesis CL(a-13:0/i-18:0/a-13:0/i-21:0) (SMP0047224, PW048130)

Organism: Homo sapiens
Category: Disease

Summary:
Cardiolipin (CL) is an important component of the inner mitochondrial membrane where it constitutes about 20% of the total lipid composition. It is essential for the optimal function of numerous enzymes that are involved in mitochondrial energy metabolism. (Wikipedia) Cardiolipin biosynthesis occurs mainly in the mitochondria, but there also exists an alternative synthesis route for CDP-diacylglycerol that takes place in the endoplasmic reticulum. This second route may supplement this pathway. All membrane-localized enzymes are coloured dark green in the image. First, dihydroxyacetone phosphate (or glycerone phosphate) from glycolysis is used by the cytosolic enzyme glycerol-3-phosphate dehydrogenase [NAD(+)] to synthesize sn-glycerol 3-phosphate. Second, the mitochondrial outer membrane enzyme glycerol-3-phosphate acyltransferase esterifies an acyl-group to the sn-1 position of sn-glycerol 3-phosphate to form 1-acyl-sn-glycerol 3-phosphate (lysophosphatidic acid or LPA). Third, the enzyme 1-acyl-sn-glycerol-3-phosphate acyltransferase converts LPA into phosphatidic acid (PA or 1,2-diacyl-sn-glycerol 3-phosphate) by esterifying an acyl-group to the sn-2 position of the glycerol backbone. PA is then transferred to the inner mitochondrial membrane to continue cardiolipin synthesis. Fourth, magnesium-dependent phosphatidate cytidylyltransferase catalyzes the conversion of PA into CDP-diacylglycerol. Fifth, CDP-diacylglycerol--glycerol-3-phosphate 3-phosphatidyltransferase synthesizes phosphatidylglycerophosphate (PGP). Sixth, phosphatidylglycerophosphatase and protein-tyrosine phosphatase dephosphorylates PGP to form phosphatidylglycerol (PG). Last, cardiolipin synthase catalyzes the synthesis of cardiolipin by transferring a phosphatidyl group from a second CDP-diacylglycerol to PG. It requires a divalent metal cation cofactor. Newly synthesized cardiolipins undergo remodeling, a process carried out by the enzyme tafazzin. A mutated tafazzin gene disrupts this post-synthetic remodeling and causes Barth syndrome (BTHS), an X-linked human disease (PMID: 16973164). BTHS patients seem to lack acyl specificity and consequently, many potential cardiolipin species can exist (PMID: 16226238).

Steps:
1. NADH + Dihydroxyacetone phosphate + Hydrogen Ion => NAD + Glycerol 3-phosphate; catalysed by Glycerol-3-phosphate dehydrogenase [NAD(+)], cytoplasmic (GPD1)
2. Anteisotridecanoyl-CoA + Glycerol 3-phosphate => Coenzyme A + LPA(a-13:0/0:0); catalysed by Glycerol-3-phosphate acyltransferase 1, mitochondrial (GPAM)
3. Isooctadecanoyl-CoA + LPA(a-13:0/0:0) => Coenzyme A + PA(a-13:0/i-18:0); catalysed by 1-acyl-sn-glycerol-3-phosphate acyltransferase epsilon (AGPAT5)
4. Cytidine triphosphate + PA(a-13:0/i-18:0) => CDP-DG(a-13:0/i-18:0) + Pyrophosphate; catalysed by Phosphatidate cytidylyltransferase 2 (CDS2); EC 2.7.7.41
5. CDP-DG(a-13:0/i-18:0) + Glycerol 3-phosphate => Cytidine monophosphate + PGP(a-13:0/i-18:0); catalysed by CDP-diacylglycerol--glycerol-3-phosphate 3-phosphatidyltransferase, mitochondrial (PGS1); EC 2.7.8.5
6. Water + PGP(a-13:0/i-18:0) => PG(a-13:0/i-18:0) + Phosphate; catalysed by Phosphatidylglycerophosphatase and protein-tyrosine phosphatase 1 (PTPMT1)
7. PG(a-13:0/i-18:0) + CDP-DG(a-13:0/i-21:0) => Cytidine monophosphate + CL(a-13:0/i-18:0/a-13:0/i-21:0); catalysed by Cardiolipin synthase (CRLS1)

Linked pathways:
Glycolysis via Dihydroxyacetone phosphate

Proteins:
Phosphatidate cytidylyltransferase 2 (CDS2, O95674); Cardiolipin synthase (CRLS1, Q9UJA2); CDP-diacylglycerol--glycerol-3-phosphate 3-phosphatidyltransferase, mitochondrial (PGS1, Q32NB8); Glycerol-3-phosphate acyltransferase 1, mitochondrial (GPAM, Q9HCL2); Glycerol-3-phosphate dehydrogenase [NAD(+)], cytoplasmic (GPD1, P21695); Phosphatidylglycerophosphatase and protein-tyrosine phosphatase 1 (PTPMT1, Q8WUK0); 1-acyl-sn-glycerol-3-phosphate acyltransferase epsilon (AGPAT5, Q9NUQ2)

Metabolites:
Anteisotridecanoyl-CoA; CDP-DG(a-13:0/i-18:0); CDP-DG(a-13:0/i-21:0); CL(a-13:0/i-18:0/a-13:0/i-21:0); Coenzyme A; Cytidine monophosphate; Cytidine triphosphate; Dihydroxyacetone phosphate; Glycerol 3-phosphate; Hydrogen Ion; Isooctadecanoyl-CoA; LPA(a-13:0/0:0); NAD; NADH; PA(a-13:0/i-18:0); PG(a-13:0/i-18:0); PGP(a-13:0/i-18:0); Phosphate; Pyrophosphate; Water

References:
PMID 16678169, PMID 21173190, PMID 22409430, PMID 18238778, PMID 16460752, PMID 24549054, PMID 7772607, PMID 14702039, PMID 17974005